One subsystem of Path2Models BMID000000141579, a genome-scale metabolic model of Pseudomonas entomophila (strain L48): 19 reactions and 30 genes.
The model assigns no subsystems; reactions are grouped by the KEGG pathway of their KEGG reaction, so a group may be only a fragment of its pathway. Arrows are two-way because the pipeline did not curate directions.

1. D-fructose-1,6-bisphosphate D-glyceraldehyde-3-phosphate-lyase (glycerone-phosphate-forming), EC 4.1.2.13
   D-fructofuranose 1,6-bisphosphate(4-) <=> D-glyceraldehyde 3-phosphate + glycerone phosphate  (intracellular)
   Genes: fba [PSEEN5019] or MetaCyc_GJB8_4761_MONOMER

2. D-glyceraldehyde-3-phosphate:NAD+ oxidoreductase (phosphorylating), EC 1.2.1.12, 1.2.1.13, 1.2.1.59
   H(+) + NADH(2-) + 3-phosphonato-D-glyceroyl phosphate(4-) <=> D-glyceraldehyde 3-phosphate + NAD(+) + phosphate  (intracellular)
   Genes: PSEEN_RS17115 [PSEEN3714] or gap [PSEEN4418] or MetaCyc_GJB8_3515_MONOMER or MetaCyc_GJB8_4197_MONOMER or MetaCyc_GJB8_4765_MONOMER

3. D-glyceraldehyde-3-phosphate aldose-ketose-isomerase, EC 5.3.1.1
   glycerone phosphate <=> D-glyceraldehyde 3-phosphate  (intracellular)
   Genes: tpiA [PSEEN0790] or MetaCyc_GJB8_734_MONOMER

4. Sedoheptulose-7-phosphate:D-glyceraldehyde-3-phosphate glycolaldehyde transferase, EC 2.2.1.1
   sedoheptulose 7-phosphate(2-) + D-glyceraldehyde 3-phosphate <=> D-xylulose 5-phosphate(2-) + D-ribose 5-phosphate  (intracellular)
   Genes: tkt [PSEEN5024] or MetaCyc_GJB8_4766_MONOMER

5. D-ribose-5-phosphate aldose-ketose-isomerase, EC 5.3.1.20, 5.3.1.6
   D-ribulose 5-phosphate(2-) <=> D-ribose 5-phosphate  (intracellular)
   Genes: rpiA [PSEEN5243] or MetaCyc_GJB8_4979_MONOMER

6. D-Ribulose-5-phosphate 3-epimerase, EC 5.1.3.1
   D-xylulose 5-phosphate(2-) <=> D-ribulose 5-phosphate(2-)  (intracellular)
   Genes: rpe [PSEEN0442] or MetaCyc_GJB8_407_MONOMER

7. D-Fructose 6-phosphate:D-glyceraldehyde-3-phosphate glycolaldehyde transferase, EC 2.2.1.1
   D-xylulose 5-phosphate(2-) + D-erythrose 4-phosphate(2-) <=> D-glyceraldehyde 3-phosphate + beta-D-fructofuranose 6-phosphate(2-)  (intracellular)
   Genes: tkt [PSEEN5024] or MetaCyc_GJB8_4766_MONOMER

8. D-glyceraldehyde-3-phosphate:NADP+ oxidoreductase (phosphorylating), EC 1.2.1.13, 1.2.1.59
   H(+) + 3-phosphonato-D-glyceroyl phosphate(4-) + NADPH <=> NADP(+) + D-glyceraldehyde 3-phosphate + phosphate  (intracellular)
   Genes: PSEEN_RS17115 [PSEEN3714] or gap [PSEEN4418]

9. (S)-Malate:NADP+ oxidoreductase(oxaloacetate-decarboxylating), EC 1.1.1.38, 1.1.1.39, 1.1.1.40, 4.1.1.3
   CO(2) + pyruvate + NADPH <=> NADP(+) + (S)-malate  (intracellular)
   Genes: PSEEN_RS01495 [PSEEN0327] or MetaCyc_GJB8_298_MONOMER

10. (S)-malate:NAD+ oxidoreductase, EC 1.1.1.299, 1.1.1.37, 1.1.1.38
   H(+) + NADH(2-) + oxaloacetate <=> NAD(+) + (S)-malate  (intracellular)
   Genes: PSEEN_RS12160 [PSEEN2621] or MetaCyc_GJB8_2530_MONOMER

11. (S)-malate:NAD+ oxidoreductase (decarboxylating), EC 1.1.1.38, 1.1.1.39, 1.1.1.40, 4.1.1.3
   NAD(+) + (S)-malate <=> NADH(2-) + CO(2) + pyruvate  (intracellular)
   Genes: PSEEN_RS01495 [PSEEN0327] or MetaCyc_GJB8_298_MONOMER

12. ATP:oxaloacetate carboxy-lyase (transphosphorylating;phosphoenolpyruvate-forming), EC 4.1.1.49
   CO(2) + ADP + phosphoenolpyruvate <=> ATP + oxaloacetate  (intracellular)
   Genes: PSEEN_RS01055 [PSEEN0234] or ppc [PSEEN1264] or MetaCyc_GJB8_211_MONOMER

13. L-Aspartate:2-oxoglutarate aminotransferase, EC 2.6.1.1
   oxaloacetate + L-glutamate <=> 2-oxoglutarate + L-aspartate(1-)  (intracellular)
   Genes: PSEEN_RS18255 [PSEEN3954] or PSEEN_RS07345 [PSEEN1583] or MetaCyc_GJB8_2846_MONOMER

14. L-Alanine:2-oxoglutarate aminotransferase, EC 2.6.1.2
   pyruvate + L-glutamate <=> 2-oxoglutarate + L-alanine zwitterion  (intracellular)
   Genes: PSEEN_RS07345 [PSEEN1583] or PSEEN_RS18255 [PSEEN3954] or MetaCyc_GJB8_1485_MONOMER

15. phosphate:oxaloacetate carboxy-lyase (adding phosphate;phosphoenolpyruvate-forming), EC 4.1.1.31
   H(+) + oxaloacetate + phosphate <=> CO(2) + H2O + phosphoenolpyruvate  (intracellular)
   Genes: ppc [PSEEN1264] or PSEEN_RS01055 [PSEEN0234]

16. (S)-malate:NADP+ oxidoreductase, EC 1.1.1.299, 1.1.1.82
   H(+) + oxaloacetate + NADPH <=> NADP(+) + (S)-malate  (intracellular)
   Genes: PSEEN_RS12160 [PSEEN2621]

17. D-Fructose-1,6-bisphosphate 1-phosphohydrolase, EC 3.1.3.11
   H2O + D-fructofuranose 1,6-bisphosphate(4-) <=> beta-D-fructofuranose 6-phosphate(2-) + phosphate  (intracellular)
   Genes: PSEEN_RS23610 [PSEEN5106] or MetaCyc_GJB8_4844_MONOMER

18. Sedoheptulose 1,7-bisphosphate D-glyceraldehyde-3-phosphate-lyase, EC 4.1.2.-, 4.1.2.13
   D-erythrose 4-phosphate(2-) + glycerone phosphate <=> sedoheptulose 1,7-bisphosphate(4-)  (intracellular)
   Genes: fba [PSEEN5019]

19. ATP:3-phospho-D-glycerate 1-phosphotransferase, EC 2.7.2.3
   3-phosphonato-D-glyceroyl phosphate(4-) + ADP <=> 3-phospho-D-glycerate + ATP  (intracellular)
   Genes: PSEEN_RS23210 [PSEEN5022] or MetaCyc_GJB8_4764_MONOMER

Subsystem: Carbon fixation in photosynthetic organisms